AGORA2 Fusobacterium nucleatum subsp polymorphum F0401: Transport, periplasmatic (part 1 of 2)
Organism: Fusobacterium nucleatum subsp polymorphum F0401
303 reactions.

- 1,5-Diaminopentane [extracellular space] <-> 1,5-Diaminopentane [periplasm]. 1,5-Diaminopentane diffusion extracellular to periplasm, no gene assigned.
- 1,5-Diaminopentane [cytosol] -> 1,5-Diaminopentane [periplasm]. 1,5-Diaminopentane (cadaverine) export, periplasmatic, no gene assigned.
- meso-2,6-Diaminoheptanedioate [extracellular space] <-> meso-2,6-Diaminoheptanedioate [periplasm]. meso-2,6-Diaminoheptanedioate diffusion extracellular to periplasm, no gene assigned.
- meso-2,6-Diaminoheptanedioate [periplasm] + ATP [cytosol] + H2O [cytosol] -> meso-2,6-Diaminoheptanedioate [cytosol] + ADP [cytosol] + H+ [cytosol] + phosphate [cytosol]. M-diaminopimelic acid ABC transport, periplasmatic, no gene assigned.
- 4-Aminobutanoate [extracellular space] <-> 4-Aminobutanoate [periplasm]. 4-Aminobutanoate diffusion extracellular to periplasm, no gene assigned.
- 4-Aminobutanoate [cytosol] + L-glutamate [periplasm] <-> 4-Aminobutanoate [periplasm] + L-glutamate [cytosol]. 4-aminobutyrate/glutamate antiport, periplasmatic, no gene assigned.
- L-glutamate [periplasm] + H+ [periplasm] <-> L-glutamate [cytosol] + H+ [cytosol]. L-glutamate transport via proton symport, reversible, periplasmatic, no gene assigned.
- 7-Aminoclonazepam [extracellular space] <-> 7-Aminoclonazepam [periplasm]. 7-Aminoclonazepam diffusion extracellular to periplasm, no gene assigned.
- 7-Aminoclonazepam [periplasm] <-> 7-Aminoclonazepam [cytosol]. 7-Aminoclonazepam transport, reversible, hypothetical reaction, periplasmatic, no gene assigned.
- Acetoacetate [extracellular space] <-> Acetoacetate [periplasm]. acetoacetate diffusion extracellular to periplasm, no gene assigned.
- Acetoacetate [periplasm] + H+ [periplasm] <-> Acetoacetate [cytosol] + H+ [cytosol]. Acetoacetate Transport via Proton Symport, periplasmatic, no gene assigned.
- Acetaldehyde [extracellular space] <-> Acetaldehyde [periplasm]. acetaldehyde diffusion extracellular to periplasm, no gene assigned.
- Acetaldehyde [periplasm] <-> Acetaldehyde [cytosol]. Acetaldehyde Reversible Transport, periplasmatic, no gene assigned.
- N-acetyl-D-glucosamine [extracellular space] <-> N-acetyl-D-glucosamine [periplasm]. N-acetyl-D-glucosamine diffusion extracellular to periplasm, no gene assigned.
- N-acetyl-D-glucosamine [periplasm] + Phosphoenolpyruvate [cytosol] -> N-acetyl-D-glucosamine 6-phosphate(2-) [cytosol] + Pyruvate [cytosol]. N-Acetyl-D-glucosamine transport via PEP:Pyr PTS, periplasmatic, no gene assigned.
- H+ [periplasm] + Pyruvate [periplasm] <-> H+ [cytosol] + Pyruvate [cytosol]. Transport of Pyruvate Reversible via Proton Symport, periplasmatic, no gene assigned.
- Acetate [extracellular space] <-> Acetate [periplasm]. acetate diffusion extracellular to periplasm, no gene assigned.
- Acetate [periplasm] <-> Acetate [cytosol]. acetate transporter, periplasmatic, no gene assigned.
- Adenine [extracellular space] <-> Adenine [periplasm]. Adenine diffusion extracellular to periplasm, no gene assigned.
- Adenosylcobalamin [extracellular space] <-> Adenosylcobalamin [periplasm]. Adenosylcobalamin diffusion extracellular to periplasm, no gene assigned.
- Adenosylcobalamin [periplasm] + ATP [cytosol] + H2O [cytosol] -> Adenosylcobalamin [cytosol] + ADP [cytosol] + H+ [cytosol] + phosphate [cytosol]. Adenosylcobalamin transport via ABC system, periplasmatic, no gene assigned.
- L-alanyl-L-aspartate [extracellular space] <-> L-alanyl-L-aspartate [periplasm]. L-alanyl-L-aspartate diffusion extracellular to periplasm, no gene assigned.
- L-alanyl-L-aspartate [periplasm] + ATP [cytosol] + H2O [cytosol] -> ADP [cytosol] + L-alanyl-L-aspartate [cytosol] + H+ [cytosol] + phosphate [cytosol]. L-alanyl-L-aspartate transport via ABC system, periplasmatic, no gene assigned.
- L-alanyl-L-glutamine [extracellular space] <-> L-alanyl-L-glutamine [periplasm]. L-alanyl-L-glutamine diffusion extracellular to periplasm, no gene assigned.
- L-alanyl-L-glutamine [periplasm] + ATP [cytosol] + H2O [cytosol] -> ADP [cytosol] + L-alanyl-L-glutamine [cytosol] + H+ [cytosol] + phosphate [cytosol]. L-alanyl-L-glutamine transport via ABC system, periplasmatic, no gene assigned.
- L-alanyl-L-glutamate [extracellular space] <-> L-alanyl-L-glutamate [periplasm]. L-alanyl-L-glutamate diffusion extracellular to periplasm, no gene assigned.
- L-alanyl-L-glutamate [periplasm] + ATP [cytosol] + H2O [cytosol] -> ADP [cytosol] + L-alanyl-L-glutamate [cytosol] + H+ [cytosol] + phosphate [cytosol]. L-alanyl-L-glutamate transport via ABC system, periplasmatic, no gene assigned.
- L-alanylglycine [extracellular space] <-> L-alanylglycine [periplasm]. L-alanylglycine diffusion extracellular to periplasm, no gene assigned.
- L-alanylglycine [periplasm] + ATP [cytosol] + H2O [cytosol] -> ADP [cytosol] + L-alanylglycine [cytosol] + H+ [cytosol] + phosphate [cytosol]. L-alanylglycine transport via ABC system, periplasmatic, no gene assigned.
- L-alanyl-L-histidine [extracellular space] <-> L-alanyl-L-histidine [periplasm]. L-alanyl-L-histidine diffusion extracellular to periplasm, no gene assigned.
- L-alanyl-L-histidine [periplasm] + ATP [cytosol] + H2O [cytosol] -> ADP [cytosol] + L-alanyl-L-histidine [cytosol] + H+ [cytosol] + phosphate [cytosol]. L-alanyl-L-histidine transport via ABC system, periplasmatic, no gene assigned.
- L-alanyl-L-leucine [extracellular space] <-> L-alanyl-L-leucine [periplasm]. L-alanyl-L-leucine diffusion extracellular to periplasm, no gene assigned.
- L-alanyl-L-leucine [periplasm] + ATP [cytosol] + H2O [cytosol] -> ADP [cytosol] + L-alanyl-L-leucine [cytosol] + H+ [cytosol] + phosphate [cytosol]. L-alanyl-L-leucine transport via ABC system, periplasmatic, no gene assigned.
- L-alanyl-L-threonine [extracellular space] <-> L-alanyl-L-threonine [periplasm]. L-alanyl-L-threonine diffusion extracellular to periplasm, no gene assigned.
- L-alanyl-L-threonine [periplasm] + ATP [cytosol] + H2O [cytosol] -> ADP [cytosol] + L-alanyl-L-threonine [cytosol] + H+ [cytosol] + phosphate [cytosol]. L-alanyl-L-threonine transport via ABC system, periplasmatic, no gene assigned.
- D-alanine [extracellular space] <-> D-alanine [periplasm]. D-alanine diffusion extracellular to periplasm, no gene assigned.
- D-alanine [periplasm] + H+ [periplasm] <-> D-alanine [cytosol] + H+ [cytosol]. D-Alanine Transport via Proton Symport, periplasmatic, no gene assigned.
- L-alanine [extracellular space] <-> L-alanine [periplasm]. L-alanine diffusion extracellular to periplasm, no gene assigned.
- L-alanine [periplasm] + H+ [periplasm] -> L-alanine [cytosol] + H+ [cytosol]. L-alanine transport in via proton symport, periplasmatic, no gene assigned.
- L-alanine [periplasm] + Sodium [periplasm] <-> L-alanine [cytosol] + Sodium [cytosol]. Alanine-Sodium symporter, periplasmatic, no gene assigned.
- 7-Amino Nitrozepam [extracellular space] <-> 7-Amino Nitrozepam [periplasm]. 7-Amino Nitrozepam diffusion extracellular to periplasm, no gene assigned.
- 7-Amino Nitrozepam [periplasm] <-> 7-Amino Nitrozepam [cytosol]. 7-Amino Nitrozepam transport, reversible, hypothetical reaction, periplasmatic, no gene assigned.
- Arbutin [extracellular space] <-> Arbutin [periplasm]. Arbutin diffusion extracellular to periplasm, no gene assigned.
- Arbutin [periplasm] + Phosphoenolpyruvate [cytosol] -> Arbutin 6-phosphate [cytosol] + Pyruvate [cytosol]. arbutin transport via PEP:Pyr PTS, periplasmatic, no gene assigned.
- L-arginine [extracellular space] <-> L-arginine [periplasm]. L-arginine diffusion extracellular to periplasm, no gene assigned.
- L-arginine [periplasm] + H+ [periplasm] -> L-arginine [cytosol] + H+ [cytosol]. L arginine transport in via proton symport, periplasmatic, no gene assigned.
- L-arginine [periplasm] + Ornithine [cytosol] <-> L-arginine [cytosol] + Ornithine [periplasm]. Y+Lat2 Utilized Transport, periplasmatic, no gene assigned.
- Ornithine [extracellular space] <-> Ornithine [periplasm]. Ornithine diffusion extracellular to periplasm, no gene assigned.
- L-asparagine [extracellular space] <-> L-asparagine [periplasm]. L-asparagine diffusion extracellular to periplasm, no gene assigned.
- L-asparagine [periplasm] + H+ [periplasm] <-> L-asparagine [cytosol] + H+ [cytosol]. L-asparagine reversible transport via proton symport, periplasmatic, no gene assigned.
- arsenite [extracellular space] <-> arsenite [periplasm]. arsenite diffusion extracellular to periplasm, no gene assigned.
- arsenite [periplasm] <-> arsenite [cytosol]. arsenite transport via diffusion, periplasmatic, no gene assigned.
- arsenate [extracellular space] <-> arsenate [periplasm]. arsenate diffusion extracellular to periplasm, no gene assigned.
- arsenate [periplasm] <-> arsenate [cytosol]. Arsenate transport via permease, periplasmatic, no gene assigned.
- L-aspartate [extracellular space] <-> L-aspartate [periplasm]. L-aspartate diffusion extracellular to periplasm, no gene assigned.
- L-aspartate [periplasm] + H+ [periplasm] <-> L-aspartate [cytosol] + H+ [cytosol]. L-aspartate reversible transport via proton symport, periplasmatic, no gene assigned.
- (R)-3-hydroxybutyrate [extracellular space] <-> (R)-3-hydroxybutyrate [periplasm]. (R)-3-hydroxybutyrate diffusion extracellular to periplasm, no gene assigned.
- (R)-3-hydroxybutyrate [periplasm] <-> (R)-3-hydroxybutyrate [cytosol]. Transport of (R)-3-hydroxybutanoate [extraorganism-cytosol](passive), periplasmatic, no gene assigned.
- Biotin [extracellular space] <-> Biotin [periplasm]. Biotin diffusion extracellular to periplasm, no gene assigned.
- ATP [cytosol] + Biotin [periplasm] + H2O [cytosol] -> ADP [cytosol] + Biotin [cytosol] + H+ [cytosol] + phosphate [cytosol]. Biotin transport via ABC system, periplasmatic, no gene assigned.
- butanol [extracellular space] <-> butanol [periplasm]. butanol diffusion extracellular to periplasm, no gene assigned.
- butanol [periplasm] + H+ [periplasm] <-> butanol [cytosol] + H+ [cytosol]. Butanol transport via proton symport, reversible, periplasmatic, no gene assigned.
- Butyrate [extracellular space] <-> Butyrate [periplasm]. butyrate diffusion extracellular to periplasm, no gene assigned.
- Butyrate [periplasm] + H+ [periplasm] <-> Butyrate [cytosol] + H+ [cytosol]. Butyrate Transport via Proton Symport, Reversible, periplasmatic, no gene assigned.
- chenodeoxycholate [extracellular space] <-> chenodeoxycholate [periplasm]. chenodeoxycholate diffusion extracellular to periplasm, no gene assigned.
- calcium(2+) [extracellular space] <-> calcium(2+) [periplasm]. calcium(2+) diffusion extracellular to periplasm (EC 3.6.3.8), no gene assigned.
- calcium(2+) [periplasm] + H+ [cytosol] -> calcium(2+) [cytosol] + H+ [periplasm]. Calcium transport via proton antiport, irreversible, periplasmatic, no gene assigned.
- Cob(I)alamin [extracellular space] <-> Cob(I)alamin [periplasm]. Cob(I)alamin diffusion extracellular to periplasm, no gene assigned.
- ATP [cytosol] + Cob(I)alamin [periplasm] + H2O [cytosol] -> ADP [cytosol] + Cob(I)alamin [cytosol] + H+ [cytosol] + phosphate [cytosol]. Cob(1)alamin transport via ABC system, periplasmatic (EC 3.6.3.33), no gene assigned.
- Cob(II)alamin [extracellular space] <-> Cob(II)alamin [periplasm]. Cob(II)alamin diffusion extracellular to periplasm, no gene assigned.
- ATP [cytosol] + Cob(II)alamin [periplasm] + H2O [cytosol] -> ADP [cytosol] + Cob(II)alamin [cytosol] + H+ [cytosol] + phosphate [cytosol]. Cob(II)alamin transport via ABC system, periplasmatic, no gene assigned.
- ATP [cytosol] + Cadmium [cytosol] + H2O [cytosol] -> ADP [cytosol] + Cadmium [periplasm] + H+ [cytosol] + phosphate [cytosol]. cadmium transport out via ABC system, periplasmatic, no gene assigned.
- Cadmium [extracellular space] <-> Cadmium [periplasm]. Cadmium diffusion extracellular to periplasm, no gene assigned.
- L-cysteinylglycine [extracellular space] <-> L-cysteinylglycine [periplasm]. L-cysteinylglycine diffusion extracellular to periplasm, no gene assigned.
- ATP [cytosol] + L-cysteinylglycine [periplasm] + H2O [cytosol] -> ADP [cytosol] + L-cysteinylglycine [cytosol] + H+ [cytosol] + phosphate [cytosol]. L-cysteinylglycine transport via ABC system, periplasmatic, no gene assigned.
- Chloramphenicol [extracellular space] <-> Chloramphenicol [periplasm]. Chloramphenicol diffusion extracellular to periplasm, no gene assigned.
- Chloramphenicol [periplasm] <-> Chloramphenicol [cytosol]. Chloramphenicol transport, reversible, hypothetical reaction, periplasmatic, no gene assigned.
- cholesterol [periplasm] -> cholesterol [cytosol]. Cholesterol uptake (extracellular), periplasmatic, no gene assigned.
- Citrate [extracellular space] <-> Citrate [periplasm]. Citrate diffusion extracellular to periplasm, no gene assigned.
- Citrate [periplasm] + H+ [periplasm] -> Citrate [cytosol] + H+ [cytosol]. citrate transport in via proton symport, periplasmatic, no gene assigned.
- ATP [cytosol] + 2 Citrate [periplasm] + Fe3+ [periplasm] + H2O [cytosol] -> ADP [cytosol] + 2 Citrate [cytosol] + Fe3+ [cytosol] + H+ [cytosol] + phosphate [cytosol]. iron (III) dicitrate transport via ABC system, periplasmatic, no gene assigned.
- Chloride [extracellular space] <-> Chloride [periplasm]. Chloride diffusion extracellular to periplasm, no gene assigned.
- Chloride [periplasm] <-> Chloride [cytosol]. Major Facilitator(MFS) TCDB:2.A.1.14.6, periplasmatic, no gene assigned.
- CO2 [extracellular space] <-> CO2 [periplasm]. carbon dioxide diffusion extracellular to periplasm, no gene assigned.
- CO2 [periplasm] <-> CO2 [cytosol]. CO2 Transporter via Diffusion, periplasmatic, no gene assigned.
- Co2+ [extracellular space] <-> Co2+ [periplasm]. Co2+ diffusion extracellular to periplasm, no gene assigned.
- Co2+ [cytosol] <-> Co2+ [periplasm]. cobalt transport in/out via permease (no H+), periplasmatic, no gene assigned.
- ATP [cytosol] + Co2+ [periplasm] + H2O [cytosol] -> ADP [cytosol] + Co2+ [cytosol] + H+ [cytosol] + phosphate [cytosol]. Cobalt transport via ABC system, periplasmatic, no gene assigned.
- chromate [cytosol] + H+ [periplasm] <-> chromate [periplasm] + H+ [cytosol]. chromate transport out via proton antiport, periplasmatic, no gene assigned.
- chromate [extracellular space] <-> chromate [periplasm]. chromate diffusion extracellular to periplasm, no gene assigned.
- Cu2+ [extracellular space] <-> Cu2+ [periplasm]. Cu2+ diffusion extracellular to periplasm, no gene assigned.
- ATP [cytosol] + Cu2+ [periplasm] + H2O [cytosol] -> ADP [cytosol] + Cu2+ [cytosol] + H+ [cytosol] + phosphate [cytosol]. Copper transport via ABC system, periplasmatic, no gene assigned.
- ATP [cytosol] + Cu2+ [cytosol] + H2O [cytosol] -> ADP [cytosol] + Cu2+ [periplasm] + H+ [cytosol] + phosphate [cytosol]. Copper export via ATPase, periplasmatic, no gene assigned.
- L-cysteine [extracellular space] <-> L-cysteine [periplasm]. L-cysteine diffusion extracellular to periplasm, no gene assigned.
- L-cysteine [periplasm] + H+ [periplasm] <-> L-cysteine [cytosol] + H+ [cytosol]. L-cysteine reversible transport via proton symport, periplasmatic, no gene assigned.
- Clonazepam [extracellular space] <-> Clonazepam [periplasm]. Clonazepam diffusion extracellular to periplasm, no gene assigned.
- Clonazepam [periplasm] <-> Clonazepam [cytosol]. Clonazepam transport, reversible, hypothetical reaction, periplasmatic, no gene assigned.
- deoxycholic acid [extracellular space] <-> deoxycholic acid [periplasm]. deoxycholic acid diffusion extracellular to periplasm, no gene assigned.
- glycochenodeoxycholate [extracellular space] <-> glycochenodeoxycholate [periplasm]. glycochenodeoxycholate diffusion extracellular to periplasm, no gene assigned.
- 2-deoxy-D-ribose [extracellular space] <-> 2-deoxy-D-ribose [periplasm]. 2-deoxy-D-ribose diffusion extracellular to periplasm, no gene assigned.
- ATP [cytosol] + 2-deoxy-D-ribose [periplasm] + H2O [cytosol] -> ADP [cytosol] + 2-deoxy-D-ribose [cytosol] + H+ [cytosol] + phosphate [cytosol]. Deoxyribose transport via ABC system, periplasmatic, no gene assigned.
- Ethanolamine [extracellular space] <-> Ethanolamine [periplasm]. etha[c] diffusion extracellular to periplasm, no gene assigned.
- Ethanolamine [periplasm] + H+ [periplasm] -> Ethanolamine [cytosol] + H+ [cytosol]. Ethanolamine transport in via proton symport, periplasmatic, no gene assigned.
- Ethanol [extracellular space] <-> Ethanol [periplasm]. ethanol diffusion extracellular to periplasm, no gene assigned.
- Ethanol [periplasm] + H+ [periplasm] <-> Ethanol [cytosol] + H+ [cytosol]. ethanol reversible transport via proton symport, periplasmatic, no gene assigned.
- Fe2+ [extracellular space] <-> Fe2+ [periplasm]. Fe2+ diffusion extracellular to periplasm, no gene assigned.
- ATP [cytosol] + Fe2+ [periplasm] + H2O [cytosol] -> ADP [cytosol] + Fe2+ [cytosol] + H+ [cytosol] + phosphate [cytosol]. iron (II) transport via ABC system, periplasmatic, no gene assigned.
- Fe3+ [extracellular space] <-> Fe3+ [periplasm]. Fe3+ diffusion extracellular to periplasm, no gene assigned.
- ATP [cytosol] + Fe3+ [periplasm] + H2O [cytosol] -> ADP [cytosol] + Fe3+ [cytosol] + H+ [cytosol] + phosphate [cytosol]. iron (III) transport via ABC system, periplasmatic (EC 3.6.3.30), no gene assigned.
- Folate [extracellular space] <-> Folate [periplasm]. Folate diffusion extracellular to periplasm, no gene assigned.
- ATP [cytosol] + Folate [periplasm] + H2O [cytosol] -> ADP [cytosol] + Folate [cytosol] + H+ [cytosol] + phosphate [cytosol]. Folate transport via ECF transporter, periplasmatic, no gene assigned.
- Formate [extracellular space] <-> Formate [periplasm]. Formate diffusion extracellular to periplasm, no gene assigned.
- Formate [periplasm] <-> Formate [cytosol]. formate transport via diffusion, periplasmatic, no gene assigned.
- D-Fructose [extracellular space] <-> D-Fructose [periplasm]. D-Fructose diffusion extracellular to periplasm, no gene assigned.
- D-Fructose [periplasm] + Phosphoenolpyruvate [cytosol] -> D-Fructose 1-phosphate [cytosol] + Pyruvate [cytosol]. D-fructose transport via PEP:Pyr PTS, periplasmatic, no gene assigned.
- Fumarate [extracellular space] <-> Fumarate [periplasm]. Fumarate diffusion extracellular to periplasm, no gene assigned.
- Fumarate [periplasm] + H+ [periplasm] <-> Fumarate [cytosol] + H+ [cytosol]. fumarate reversible transport via symport, periplasmatic, no gene assigned.
- galactitol [extracellular space] <-> galactitol [periplasm]. galactitol diffusion extracellular to periplasm, no gene assigned.
- galactitol [periplasm] + Phosphoenolpyruvate [cytosol] -> Galactitol 1-phosphate [cytosol] + Pyruvate [cytosol]. Galactitol transport via PEP:Pyr PTS, periplasmatic, no gene assigned.
- D-Galactose [extracellular space] <-> D-Galactose [periplasm]. D-Galactose diffusion extracellular to periplasm, no gene assigned.
- ATP [cytosol] + D-Galactose [periplasm] + H2O [cytosol] -> ADP [cytosol] + D-Galactose [cytosol] + H+ [cytosol] + phosphate [cytosol]. D-galactose transport via ABC system, periplasmatic (EC 3.6.3.17), no gene assigned.
- D-Glucosamine [extracellular space] <-> D-Glucosamine [periplasm]. D-Glucosamine diffusion extracellular to periplasm, no gene assigned.
- D-Glucosamine [periplasm] + Phosphoenolpyruvate [cytosol] -> D-Glucosamine 6-phosphate [cytosol] + Pyruvate [cytosol]. D-glucosamine transport via PEP:Pyr PTS, periplasmatic, no gene assigned.
- glycolaldehyde [extracellular space] <-> glycolaldehyde [periplasm]. glycolaldehyde diffusion extracellular to periplasm, no gene assigned.
- glycolaldehyde [periplasm] <-> glycolaldehyde [cytosol]. Glycoaldehydye reversible transport, periplasmatic, no gene assigned.
- D-glucose [extracellular space] <-> D-glucose [periplasm]. D-glucose diffusion extracellular to periplasm, no gene assigned.
- D-glucose [periplasm] + Phosphoenolpyruvate [cytosol] -> D-Glucose 6-phosphate [cytosol] + Pyruvate [cytosol]. D-glucose transport via PEP:Pyr PTS, periplasmatic, no gene assigned.
- L-glutamine [extracellular space] <-> L-glutamine [periplasm]. L-glutamine diffusion extracellular to periplasm, no gene assigned.
- L-glutamine [periplasm] + H+ [periplasm] <-> L-glutamine [cytosol] + H+ [cytosol]. L-glutamine reversible transport via proton symport, periplasmatic, no gene assigned.
- Glutarate [extracellular space] <-> Glutarate [periplasm]. Glutarate diffusion extracellular to periplasm, no gene assigned.
- Glutarate [periplasm] + H+ [periplasm] <-> Glutarate [cytosol] + H+ [cytosol]. Glutarate transport via proton symport, reversible, periplasmatic, no gene assigned.
- L-glutamate [extracellular space] <-> L-glutamate [periplasm]. L-glutamate diffusion extracellular to periplasm, no gene assigned.
- L-glutamate [periplasm] + Sodium [periplasm] -> L-glutamate [cytosol] + Sodium [cytosol]. Major Facilitator (Mfs) Tcdb:2.A.18.6.3, periplasmatic, no gene assigned.
- Glycyl-L-asparagine [extracellular space] <-> Glycyl-L-asparagine [periplasm]. Glycyl-L-asparagine diffusion extracellular to periplasm, no gene assigned.
- ATP [cytosol] + Glycyl-L-asparagine [periplasm] + H2O [cytosol] -> ADP [cytosol] + Glycyl-L-asparagine [cytosol] + H+ [cytosol] + phosphate [cytosol]. Glycyl-L-asparagine transport via ABC system, periplasmatic, no gene assigned.
- Glycyl-L-aspartate [extracellular space] <-> Glycyl-L-aspartate [periplasm]. Glycyl-L-aspartate diffusion extracellular to periplasm, no gene assigned.
- ATP [cytosol] + Glycyl-L-aspartate [periplasm] + H2O [cytosol] -> ADP [cytosol] + Glycyl-L-aspartate [cytosol] + H+ [cytosol] + phosphate [cytosol]. Glycyl-L-aspartate transport via ABC system, periplasmatic, no gene assigned.
- Gly-Cys [extracellular space] <-> Gly-Cys [periplasm]. Gly-Cys diffusion extracellular to periplasm, no gene assigned.
- ATP [cytosol] + Gly-Cys [periplasm] + H2O [cytosol] -> ADP [cytosol] + Gly-Cys [cytosol] + H+ [cytosol] + phosphate [cytosol]. Gly-Cys ABC transporter, periplasmatic, no gene assigned.
- Glycerol [extracellular space] <-> Glycerol [periplasm]. Glycerol diffusion extracellular to periplasm, no gene assigned.
- Glycerol [cytosol] <-> Glycerol [periplasm]. Glycerol Transport via Channel, periplasmatic, no gene assigned.
- Glycyl-L-glutamine [extracellular space] <-> Glycyl-L-glutamine [periplasm]. Glycyl-L-glutamine diffusion extracellular to periplasm, no gene assigned.
- ATP [cytosol] + Glycyl-L-glutamine [periplasm] + H2O [cytosol] -> ADP [cytosol] + Glycyl-L-glutamine [cytosol] + H+ [cytosol] + phosphate [cytosol]. Glycyl-L-glutamine transport via ABC system, periplasmatic, no gene assigned.
- Glycyl-L-glutamate [extracellular space] <-> Glycyl-L-glutamate [periplasm]. Glycyl-L-glutamate diffusion extracellular to periplasm, no gene assigned.
- ATP [cytosol] + Glycyl-L-glutamate [periplasm] + H2O [cytosol] -> ADP [cytosol] + Glycyl-L-glutamate [cytosol] + H+ [cytosol] + phosphate [cytosol]. Glycyl-L-glutamate transport via ABC system, periplasmatic, no gene assigned.
- Glycylleucine [extracellular space] <-> Glycylleucine [periplasm]. Glycylleucine diffusion extracellular to periplasm, no gene assigned.
- Glycylleucine [periplasm] + H+ [periplasm] -> Glycylleucine [cytosol] + H+ [cytosol]. Transport of Glycylleucine by the Apical Pept1 Amino Acid Transporters, periplasmatic, no gene assigned.
- Glycyl-L-methionine [extracellular space] <-> Glycyl-L-methionine [periplasm]. Glycyl-L-methionine diffusion extracellular to periplasm, no gene assigned.
- ATP [cytosol] + Glycyl-L-methionine [periplasm] + H2O [cytosol] -> ADP [cytosol] + Glycyl-L-methionine [cytosol] + H+ [cytosol] + phosphate [cytosol]. Glycyl-L-methionine transport via ABC system, periplasmatic, no gene assigned.